Pathway: Metabolic pathways - Macrococcus psychrotolerans (part 2 of 5)
KEGG pathway mpsh01100
Organism: Macrococcus psychrotolerans (Prokaryotes > Bacteria > Bacilli > Macrococcus)
Projected from a reference pathway through KEGG orthologs, so not all of it need apply to this organism.
Only part of this genome's gene assignments is listed here.

Deoxyribonucleotide biosynthesis, ADP/GDP/CDP/UDP => dATP/dGTP/dCTP/dUTP (module M00053, complete in this genome)
(1) ADP <=> dADP. dADP + Thioredoxin disulfide + H2O <=> Thioredoxin + ADP (R02017, EC 1.17.4.1). Catalysed by ribonucleoside-diphosphate reductase alpha chain: nrdE (QA539_02695); ribonucleoside-diphosphate reductase beta chain: nrdF (QA539_02700).
(2) dADP <=> dATP. ATP + dADP <=> ADP + dATP (R01137, EC 2.7.4.6). Catalysed by nucleoside-diphosphate kinase: ndk (QA539_05785).
(3) New starting compound: GDP <=> dGDP. dGDP + Thioredoxin disulfide + H2O <=> GDP + Thioredoxin (R02019, EC 1.17.4.1). Catalysed by ribonucleoside-diphosphate reductase alpha chain: nrdE; ribonucleoside-diphosphate reductase beta chain: nrdF.
(4) dGDP <=> dGTP. ATP + dGDP <=> ADP + dGTP (R01857, EC 2.7.4.6). Catalysed by nucleoside-diphosphate kinase: ndk.
(5) New starting compound: CDP <=> dCDP. dCDP + Thioredoxin disulfide + H2O <=> Thioredoxin + CDP (R02024, EC 1.17.4.1). Catalysed by ribonucleoside-diphosphate reductase alpha chain: nrdE; ribonucleoside-diphosphate reductase beta chain: nrdF.
(6) dCDP <=> dCTP. ATP + dCDP <=> ADP + dCTP (R02326, EC 2.7.4.6). Catalysed by nucleoside-diphosphate kinase: ndk.
(7) New starting compound: UDP <=> dUDP. dUDP + Thioredoxin disulfide + H2O <=> Thioredoxin + UDP (R02018, EC 1.17.4.1). Catalysed by ribonucleoside-diphosphate reductase alpha chain: nrdE; ribonucleoside-diphosphate reductase beta chain: nrdF.
(8) dUDP <=> dUTP. ATP + dUDP <=> ADP + dUTP (R02331, EC 2.7.4.6). Catalysed by nucleoside-diphosphate kinase: ndk.

PreQ1 biosynthesis, GTP => 7-Aminomethyl-7-deazaguanine (module M00988, complete in this genome)
(1) GTP <=> Formamidopyrimidine nucleoside triphosphate. Reaction R00428 (folE2), as in step 1 of module M00126.
(2) Formamidopyrimidine nucleoside triphosphate <=> 2,5-Diaminopyrimidine nucleoside triphosphate. Reaction R05046 (folE2), as in step 2 of module M00126.
(3) 2,5-Diaminopyrimidine nucleoside triphosphate <=> 2,5-Diamino-6-(5'-triphosphoryl-3',4'-trihydroxy-2'-oxopentyl)-amino-4-oxopyrimidine. Reaction R05048 (folE2), as in step 3 of module M00126.
(4) 2,5-Diamino-6-(5'-triphosphoryl-3',4'-trihydroxy-2'-oxopentyl)-amino-4-oxopyrimidine <=> 7,8-Dihydroneopterin 3'-triphosphate. Reaction R04639 (folE2), as in step 4 of module M00126.
(5) 7,8-Dihydroneopterin 3'-triphosphate <=> 6-Carboxy-5,6,7,8-tetrahydropterin. 7,8-Dihydroneopterin 3'-triphosphate + H2O <=> 6-Carboxy-5,6,7,8-tetrahydropterin + Acetaldehyde + Triphosphate (R09959, EC 4.1.2.50). Catalysed by 6-pyruvoyltetrahydropterin/6-carboxytetrahydropterin synthase: queD (QA539_02600).
(6) 6-Carboxy-5,6,7,8-tetrahydropterin <=> 7-Carboxy-7-carbaguanine. 6-Carboxy-5,6,7,8-tetrahydropterin <=> 7-Carboxy-7-carbaguanine + Ammonia (R10002, EC 4.3.99.3). Catalysed by 7-carboxy-7-deazaguanine synthase: queE (QA539_02595).
(7) 7-Carboxy-7-carbaguanine <=> 7-Cyano-7-carbaguanine. 2 ATP + Ammonia + 7-Carboxy-7-carbaguanine <=> 2 AMP + 2 Diphosphate + 7-Cyano-7-carbaguanine (R09978, EC 6.3.4.20). Catalysed by 7-cyano-7-deazaguanine synthase: queC (QA539_02605).
(8) 7-Cyano-7-carbaguanine <=> 7-Aminomethyl-7-carbaguanine. 7-Aminomethyl-7-carbaguanine + 2 NADP+ <=> 7-Cyano-7-carbaguanine + 2 NADPH + 2 H+ (R07605, EC 1.7.1.13). Catalysed by 7-cyano-7-deazaguanine reductase: queF (QA539_02680).

Shikimate pathway, phosphoenolpyruvate + erythrose-4P => chorismate (module M00022, complete in this genome)
(1) Phosphoenolpyruvate + D-Erythrose 4-phosphate <=> 2-Dehydro-3-deoxy-D-arabino-heptonate 7-phosphate. Phosphoenolpyruvate + D-Erythrose 4-phosphate + H2O <=> 2-Dehydro-3-deoxy-D-arabino-heptonate 7-phosphate + Orthophosphate (R01826, EC 2.5.1.54). Catalysed by 3-deoxy-7-phosphoheptulonate synthase / chorismate mutase: QA539_07360.
(2) 2-Dehydro-3-deoxy-D-arabino-heptonate 7-phosphate <=> 3-Dehydroquinate. 2-Dehydro-3-deoxy-D-arabino-heptonate 7-phosphate <=> 3-Dehydroquinate + Orthophosphate (R03083, EC 4.2.3.4). Catalysed by 3-dehydroquinate synthase: QA539_05775.
(3) 3-Dehydroquinate <=> 3-Dehydroshikimate. 3-Dehydroquinate <=> 3-Dehydroshikimate + H2O (R03084, EC 4.2.1.10). Catalysed by 3-dehydroquinate dehydratase I: aroD (QA539_02960).
(4) 3-Dehydroshikimate <=> Shikimate. Shikimate + NADP+ <=> 3-Dehydroshikimate + NADPH + H+ (R02413, EC 1.1.1.25). Catalysed by shikimate dehydrogenase: aroE (QA539_06500).
(5) Shikimate <=> Shikimate 3-phosphate. ATP + Shikimate <=> ADP + Shikimate 3-phosphate (R02412, EC 2.7.1.71). Catalysed by shikimate kinase: QA539_06140.
(6) Shikimate 3-phosphate <=> 5-O-(1-Carboxyvinyl)-3-phosphoshikimate. Phosphoenolpyruvate + Shikimate 3-phosphate <=> Orthophosphate + 5-O-(1-Carboxyvinyl)-3-phosphoshikimate (R03460, EC 2.5.1.19). Catalysed by 3-phosphoshikimate 1-carboxyvinyltransferase: aroA (QA539_05770).
(7) 5-O-(1-Carboxyvinyl)-3-phosphoshikimate <=> Chorismate. 5-O-(1-Carboxyvinyl)-3-phosphoshikimate <=> Chorismate + Orthophosphate (R01714, EC 4.2.3.5). Catalysed by chorismate synthase: aroC (QA539_05780).

Citrate cycle, first carbon oxidation, oxaloacetate => 2-oxoglutarate (module M00010, complete in this genome)
(1) Oxaloacetate + Acetyl-CoA <=> Citrate. Citrate + CoA <=> Acetyl-CoA + H2O + Oxaloacetate (R00351, EC 2.3.3.5). Catalysed by 2-methylcitrate synthase: QA539_07130.
(2) Citrate <=> Isocitrate. Citrate <=> cis-Aconitate + H2O (R01325, EC 4.2.1.3). Catalysed by aconitate hydratase A / 2-methylisocitrate dehydratase: acnA (QA539_05165). Then: Isocitrate <=> cis-Aconitate + H2O (R01900, EC 4.2.1.3). Catalysed by aconitate hydratase A / 2-methylisocitrate dehydratase: acnA. Alternatively: Citrate <=> Isocitrate (R01324, EC 4.2.1.3). Catalysed by aconitate hydratase A / 2-methylisocitrate dehydratase: acnA.
(3) Isocitrate <=> 2-Oxoglutarate. Isocitrate + NADP+ <=> Oxalosuccinate + NADPH + H+ (R01899, EC 1.1.1.42). Catalysed by isocitrate dehydrogenase: icd (QA539_07125). Then: Oxalosuccinate <=> 2-Oxoglutarate + CO2 (R00268, EC 1.1.1.42). Catalysed by isocitrate dehydrogenase: icd. Alternatively: Isocitrate + NADP+ <=> 2-Oxoglutarate + CO2 + NADPH + H+ (R00267, EC 1.1.1.42). Catalysed by isocitrate dehydrogenase: icd.

Citrate cycle, second carbon oxidation, 2-oxoglutarate => oxaloacetate (module M00011, complete in this genome)
(1) 2-Oxoglutarate + Enzyme N6-(lipoyl)lysine => [Dihydrolipoyllysine-residue succinyltransferase] S-succinyldihydrolipoyllysine. 2-Oxoglutarate + Thiamin diphosphate <=> 3-Carboxy-1-hydroxypropyl-ThPP + CO2 (R00621, EC 1.2.4.2). Catalysed by 2-oxoglutarate dehydrogenase E1 component: QA539_05495. Then: 3-Carboxy-1-hydroxypropyl-ThPP + Enzyme N6-(lipoyl)lysine <=> [Dihydrolipoyllysine-residue succinyltransferase] S-succinyldihydrolipoyllysine + Thiamin diphosphate (R03316, EC 1.2.4.2). Catalysed by 2-oxoglutarate dehydrogenase E1 component: QA539_05495. Alternatively: 2-Oxoglutarate + Enzyme N6-(lipoyl)lysine <=> [Dihydrolipoyllysine-residue succinyltransferase] S-succinyldihydrolipoyllysine + CO2 (R01700, EC 1.2.4.2). Catalysed by 2-oxoglutarate dehydrogenase E1 component: QA539_05495.
(2) [Dihydrolipoyllysine-residue succinyltransferase] S-succinyldihydrolipoyllysine => Succinyl-CoA + Enzyme N6-(dihydrolipoyl)lysine. Succinyl-CoA + Enzyme N6-(dihydrolipoyl)lysine <=> CoA + [Dihydrolipoyllysine-residue succinyltransferase] S-succinyldihydrolipoyllysine (R02570, EC 2.3.1.61). Catalysed by 2-oxoglutarate dehydrogenase E2 component (dihydrolipoamide succinyltransferase): odhB (QA539_05490).
(3) Enzyme N6-(dihydrolipoyl)lysine <=> Enzyme N6-(lipoyl)lysine. Enzyme N6-(dihydrolipoyl)lysine + NAD+ <=> Enzyme N6-(lipoyl)lysine + NADH + H+ (R07618, EC 1.8.1.4). Catalysed by dihydrolipoyl dehydrogenase: lpdA (QA539_01590), lpdA (QA539_03935).
  Alternative to steps 1-2: 2-Oxoglutarate <=> Succinyl-CoA. 2 Reduced ferredoxin + Succinyl-CoA + CO2 + 2 H+ <=> 2 Oxidized ferredoxin + 2-Oxoglutarate + CoA (R01197, EC 1.2.7.11, 1.2.7.3). Catalysed by 2-oxoglutarate/2-oxoacid ferredoxin oxidoreductase subunit alpha: QA539_04860; 2-oxoglutarate/2-oxoacid ferredoxin oxidoreductase subunit beta: QA539_04865.
(4) Succinyl-CoA <=> Succinate. ATP + Succinate + CoA <=> ADP + Orthophosphate + Succinyl-CoA (R00405, EC 6.2.1.5). Catalysed by succinyl-CoA synthetase alpha subunit: sucD (QA539_04620); succinyl-CoA synthetase beta subunit: sucC (QA539_04615).
(5) Succinate <=> Fumarate. Quinone + Succinate <=> Hydroquinone + Fumarate (R02164, EC 1.3.5.1). Catalysed by succinate dehydrogenase flavoprotein subunit: sdhA (QA539_06900); succinate dehydrogenase iron-sulfur subunit: sdhB (QA539_06895).
(6) Fumarate <=> (S)-Malate. (S)-Malate <=> Fumarate + H2O (R01082, EC 4.2.1.2). Catalysed by fumarate hydratase, class II: fumC (QA539_08240).
(7) (S)-Malate <=> Oxaloacetate. (S)-Malate + NAD+ <=> Oxaloacetate + NADH + H+ (R00342, EC 1.1.1.37). Catalysed by malate dehydrogenase: mdh (QA539_07120). Alternatively: (S)-Malate + Quinone <=> Oxaloacetate + Hydroquinone (R00361, EC 1.1.5.4). Catalysed by malate dehydrogenase (quinone): lqo (QA539_02055), mqo (QA539_02205).

UDP-MurNAc biosynthesis, Fru-6P => UDP-MurNAc (module M00995, complete in this genome)
(1) D-Fructose 6-phosphate <=> D-Glucosamine 6-phosphate. L-Glutamine + D-Fructose 6-phosphate <=> L-Glutamate + D-Glucosamine 6-phosphate (R00768, EC 2.6.1.16). Catalysed by glutamine---fructose-6-phosphate transaminase (isomerizing): glmS (QA539_01840).
(2) D-Glucosamine 6-phosphate <=> alpha-D-Glucosamine 1-phosphate. alpha-D-Glucosamine 1-phosphate <=> D-Glucosamine 6-phosphate (R02060, EC 5.4.2.10). Catalysed by phosphoglucosamine mutase: glmM (QA539_01825).
(3) alpha-D-Glucosamine 1-phosphate <=> N-Acetyl-alpha-D-glucosamine 1-phosphate. Acetyl-CoA + alpha-D-Glucosamine 1-phosphate <=> CoA + N-Acetyl-alpha-D-glucosamine 1-phosphate (R05332, EC 2.3.1.157). Catalysed by bifunctional UDP-N-acetylglucosamine pyrophosphorylase / glucosamine-1-phosphate N-acetyltransferase: glmU (QA539_10335).
(4) N-Acetyl-alpha-D-glucosamine 1-phosphate <=> UDP-N-acetyl-alpha-D-glucosamine. UTP + N-Acetyl-alpha-D-glucosamine 1-phosphate <=> Diphosphate + UDP-N-acetyl-alpha-D-glucosamine (R00416, EC 2.7.7.23). Catalysed by bifunctional UDP-N-acetylglucosamine pyrophosphorylase / glucosamine-1-phosphate N-acetyltransferase: glmU.
(5) UDP-N-acetyl-alpha-D-glucosamine <=> UDP-N-acetyl-3-(1-carboxyvinyl)-D-glucosamine. Phosphoenolpyruvate + UDP-N-acetyl-alpha-D-glucosamine <=> UDP-N-acetyl-3-(1-carboxyvinyl)-D-glucosamine + Orthophosphate (R00660, EC 2.5.1.7). Catalysed by UDP-N-acetylglucosamine 1-carboxyvinyltransferase: murA (QA539_09440), QA539_09565.
(6) UDP-N-acetyl-3-(1-carboxyvinyl)-D-glucosamine <=> UDP-N-acetylmuramate. UDP-N-acetylmuramate + NAD+ <=> UDP-N-acetyl-3-(1-carboxyvinyl)-D-glucosamine + NADH + H+ (R03191, EC 1.3.1.98). Catalysed by UDP-N-acetylmuramate dehydrogenase: murB (QA539_02710). Alternatively: UDP-N-acetylmuramate + NADP+ <=> UDP-N-acetyl-3-(1-carboxyvinyl)-D-glucosamine + NADPH + H+ (R03192, EC 1.3.1.98). Catalysed by UDP-N-acetylmuramate dehydrogenase: murB.

Threonine biosynthesis, aspartate => homoserine => threonine (module M00018, complete in this genome)
(1) L-Aspartate <=> 4-Phospho-L-aspartate. ATP + L-Aspartate <=> ADP + 4-Phospho-L-aspartate (R00480, EC 2.7.2.4). Catalysed by aspartate kinase: QA539_05005, QA539_05400.
(2) 4-Phospho-L-aspartate <=> L-Aspartate 4-semialdehyde. L-Aspartate 4-semialdehyde + Orthophosphate + NADP+ <=> 4-Phospho-L-aspartate + NADPH + H+ (R02291, EC 1.2.1.11). Catalysed by aspartate-semialdehyde dehydrogenase: QA539_05405.
(3) L-Aspartate 4-semialdehyde <=> L-Homoserine. L-Homoserine + NAD+ <=> L-Aspartate 4-semialdehyde + NADH + H+ (R01773, EC 1.1.1.3). Catalysed by homoserine dehydrogenase: QA539_05010. Alternatively: L-Homoserine + NADP+ <=> L-Aspartate 4-semialdehyde + NADPH + H+ (R01775, EC 1.1.1.3). Catalysed by homoserine dehydrogenase: QA539_05010.
(4) L-Homoserine <=> O-Phospho-L-homoserine. ATP + L-Homoserine <=> ADP + O-Phospho-L-homoserine (R01771, EC 2.7.1.39). Catalysed by homoserine kinase: thrB (QA539_05020).
(5) O-Phospho-L-homoserine <=> L-Threonine. O-Phospho-L-homoserine + H2O <=> L-Threonine + Orthophosphate (R01466, EC 4.2.3.1). Catalysed by threonine synthase: thrC (QA539_05015).

Guanine ribonucleotide biosynthesis, IMP => GDP,GTP (module M00050, complete in this genome)
(1) IMP <=> Xanthosine 5'-phosphate. IMP + NAD+ + H2O <=> Xanthosine 5'-phosphate + NADH + H+ (R01130, EC 1.1.1.205). Catalysed by IMP dehydrogenase: guaB (QA539_10590).
(2) Xanthosine 5'-phosphate <=> GMP. ATP + Xanthosine 5'-phosphate + Ammonia <=> AMP + Diphosphate + GMP (R01230, EC 6.3.5.2). Catalysed by GMP synthase (glutamine-hydrolysing): guaA (QA539_10585). Alternatively: ATP + Xanthosine 5'-phosphate + L-Glutamine + H2O <=> AMP + Diphosphate + GMP + L-Glutamate (R01231, EC 6.3.5.2). Catalysed by GMP synthase (glutamine-hydrolysing): guaA.
(3) GMP <=> GDP. ATP + GMP <=> ADP + GDP (R00332, EC 2.7.4.8). Catalysed by guanylate kinase: gmk (QA539_04390).
(4) GDP <=> GTP. ATP + GDP <=> ADP + GTP (R00330, EC 2.7.4.6). Catalysed by nucleoside-diphosphate kinase: ndk.

Pyrimidine ribonucleotide biosynthesis, UMP => UDP/UTP,CDP/CTP (module M00052, complete in this genome)
(1) UMP <=> UDP. ATP + UMP <=> ADP + UDP (R00158, EC 2.7.4.22). Catalysed by uridylate kinase: pyrH (QA539_04670).
(2) UDP <=> UTP. ATP + UDP <=> ADP + UTP (R00156, EC 2.7.4.6). Catalysed by nucleoside-diphosphate kinase: ndk.
(3) UTP <=> CTP. ATP + UTP + Ammonia <=> ADP + Orthophosphate + CTP (R00571, EC 6.3.4.2). Catalysed by CTP synthase: QA539_09585. Alternatively: ATP + UTP + L-Glutamine + H2O <=> ADP + Orthophosphate + CTP + L-Glutamate (R00573, EC 6.3.4.2). Catalysed by CTP synthase: QA539_09585.
(4) CTP <=> CDP. ATP + CDP <=> ADP + CTP (R00570, EC 2.7.4.6). Catalysed by nucleoside-diphosphate kinase: ndk.

Coenzyme A biosynthesis, pantothenate => CoA (module M00120, complete in this genome)
(1) Pantothenate <=> D-4'-Phosphopantothenate. ATP + Pantothenate <=> ADP + D-4'-Phosphopantothenate (R03018, EC 2.7.1.33). Catalysed by type II pantothenate kinase: coaW (QA539_09600).
(2) D-4'-Phosphopantothenate <=> (R)-4'-Phosphopantothenoyl-L-cysteine. CTP + D-4'-Phosphopantothenate + L-Cysteine <=> CMP + Diphosphate + (R)-4'-Phosphopantothenoyl-L-cysteine (R04231, EC 6.3.2.5). Catalysed by phosphopantothenoylcysteine decarboxylase / phosphopantothenate---cysteine ligase: coaBC (QA539_04400).
(3) (R)-4'-Phosphopantothenoyl-L-cysteine <=> Pantetheine 4'-phosphate. (R)-4'-Phosphopantothenoyl-L-cysteine <=> Pantetheine 4'-phosphate + CO2 (R03269, EC 4.1.1.36). Catalysed by phosphopantothenoylcysteine decarboxylase / phosphopantothenate---cysteine ligase: coaBC.
(4) Pantetheine 4'-phosphate <=> Dephospho-CoA. ATP + Pantetheine 4'-phosphate <=> Diphosphate + Dephospho-CoA (R03035, EC 2.7.7.3). Catalysed by pantetheine-phosphate adenylyltransferase: coaD (QA539_04140).
(5) Dephospho-CoA <=> CoA. ATP + Dephospho-CoA <=> ADP + CoA (R00130, EC 2.7.1.24). Catalysed by dephospho-CoA kinase: coaE (QA539_07095).

Molybdenum cofactor biosynthesis, GTP => molybdenum cofactor (module M00880, complete in this genome)
(1) GTP <=> (8S)-3',8-Cyclo-7,8-dihydroguanosine 5'-triphosphate. GTP + S-Adenosyl-L-methionine + Reduced acceptor <=> (8S)-3',8-Cyclo-7,8-dihydroguanosine 5'-triphosphate + 5'-Deoxyadenosine + L-Methionine + Acceptor (R09394, EC 4.1.99.22). Catalysed by GTP 3',8-cyclase: moaA (QA539_00870).
(2) (8S)-3',8-Cyclo-7,8-dihydroguanosine 5'-triphosphate <=> Precursor Z. (8S)-3',8-Cyclo-7,8-dihydroguanosine 5'-triphosphate + H2O <=> Precursor Z + Diphosphate (R11372, EC 4.6.1.17). Catalysed by cyclic pyranopterin monophosphate synthase: moaC (QA539_00840).
(3) Precursor Z <=> Molybdopterin. Precursor Z + 2 Thiocarboxy-[sulfur-carrier protein] <=> Molybdopterin + 2 Sulfur-carrier protein (R09395, EC 2.8.1.12). Catalysed by molybdopterin synthase catalytic subunit: QA539_00855.
(4) Molybdopterin <=> Adenylated molybdopterin. ATP + Molybdopterin <=> Diphosphate + Adenylated molybdopterin (R09726, EC 2.7.7.75). Catalysed by molybdopterin adenylyltransferase: QA539_00835.
(5) Adenylated molybdopterin <=> Molybdoenzyme molybdenum cofactor. Adenylated molybdopterin + Molybdate <=> Molybdoenzyme molybdenum cofactor + AMP + H2O (R09735, EC 2.10.1.1). Catalysed by molybdopterin molybdotransferase: QA539_00845.

Adenine ribonucleotide biosynthesis, IMP => ADP,ATP (module M00049, complete in this genome)
(1) IMP <=> N6-(1,2-Dicarboxyethyl)-AMP. GTP + IMP + L-Aspartate <=> GDP + Orthophosphate + N6-(1,2-Dicarboxyethyl)-AMP (R01135, EC 6.3.4.4). Catalysed by adenylosuccinate synthase: QA539_00100.
(2) N6-(1,2-Dicarboxyethyl)-AMP <=> AMP. N6-(1,2-Dicarboxyethyl)-AMP <=> Fumarate + AMP (R01083, EC 4.3.2.2). Catalysed by adenylosuccinate lyase: purB.
(3) AMP <=> ADP. ATP + AMP <=> 2 ADP (R00127, EC 2.7.4.3). Catalysed by adenylate kinase: QA539_01210.
(4) ADP <=> ATP. ATP + NDP <=> ADP + Nucleoside triphosphate (R00331, EC 2.7.4.6). Catalysed by nucleoside-diphosphate kinase: ndk.

Polyamine biosynthesis, arginine => agmatine => putrescine => spermidine (module M00133, complete in this genome)
(1) L-Arginine <=> Agmatine. L-Arginine <=> Agmatine + CO2 (R00566, EC 4.1.1.19). Catalysed by arginine decarboxylase: QA539_08835.
(2) Agmatine <=> Putrescine. Agmatine + H2O <=> Putrescine + Urea (R01157, EC 3.5.3.11). Catalysed by agmatinase: speB (QA539_08850).
(3) New starting compound: S-Adenosyl-L-methionine <=> S-Adenosylmethioninamine. S-Adenosyl-L-methionine + H+ <=> S-Adenosylmethioninamine + CO2 (R00178, EC 4.1.1.50). Catalysed by S-adenosylmethionine decarboxylase: speD (QA539_08840).
(4) S-Adenosylmethioninamine + Putrescine <=> Spermidine. S-Adenosylmethioninamine + Putrescine <=> 5'-Methylthioadenosine + Spermidine (R01920, EC 2.5.1.16). Catalysed by spermidine synthase: speE (QA539_08845).

C1-unit interconversion, prokaryotes (module M00140, complete in this genome)
(1) Tetrahydrofolate <=> 5,10-Methylenetetrahydrofolate. 5,10-Methylenetetrahydrofolate + Glycine + H2O <=> Tetrahydrofolate + L-Serine (R00945, EC 2.1.2.1). Catalysed by glycine hydroxymethyltransferase: glyA (QA539_09505).
(2) 5,10-Methylenetetrahydrofolate <=> 5,10-Methenyltetrahydrofolate. 5,10-Methylenetetrahydrofolate + NADP+ <=> 5,10-Methenyltetrahydrofolate + NADPH (R01220, EC 1.5.1.5). Catalysed by methylenetetrahydrofolate dehydrogenase (NADP+) / methenyltetrahydrofolate cyclohydrolase: folD (QA539_03775).
(3) 5,10-Methenyltetrahydrofolate <=> 10-Formyltetrahydrofolate. 5,10-Methenyltetrahydrofolate + H2O <=> 10-Formyltetrahydrofolate + H+ (R01655, EC 3.5.4.9). Catalysed by methylenetetrahydrofolate dehydrogenase (NADP+) / methenyltetrahydrofolate cyclohydrolase: folD.
(4) 10-Formyltetrahydrofolate <=> Tetrahydrofolate. Tetrahydrofolate + Formate + ATP <=> ADP + Orthophosphate + 10-Formyltetrahydrofolate (R00943, EC 6.3.4.3). Catalysed by formate--tetrahydrofolate ligase: QA539_07330.

Formaldehyde assimilation, ribulose monophosphate pathway (module M00345, complete in this genome)
(1) D-Ribulose 5-phosphate + Formaldehyde <=> D-arabino-Hex-3-ulose 6-phosphate (R05338, EC 4.1.2.43). Catalysed by 3-hexulose-6-phosphate synthase: hxlA (QA539_00280).
(2) D-arabino-Hex-3-ulose 6-phosphate <=> D-Fructose 6-phosphate (R05339, EC 5.3.1.27). Catalysed by 6-phospho-3-hexuloisomerase: hxlB (QA539_00275).
(3) D-Fructose 6-phosphate <=> D-Fructose 1,6-bisphosphate. Reaction R00756 (pfkA), as in step 3 of module M00001.
(4) D-Fructose 1,6-bisphosphate <=> D-Glyceraldehyde 3-phosphate. Reaction R01068 (QA539_09570), as in step 4 of module M00001.

Histidine degradation, histidine => N-formiminoglutamate => glutamate (module M00045, complete in this genome)
(1) L-Histidine <=> Urocanate. L-Histidine <=> Urocanate + Ammonia (R01168, EC 4.3.1.3). Catalysed by histidine ammonia-lyase: hutH (QA539_07285).
(2) Urocanate <=> 4-Imidazolone-5-propanoate. 4-Imidazolone-5-propanoate <=> Urocanate + H2O (R02914, EC 4.2.1.49). Catalysed by urocanate hydratase: hutU (QA539_07630).
(3) 4-Imidazolone-5-propanoate <=> N-Formimino-L-glutamate. 4-Imidazolone-5-propanoate + H2O <=> N-Formimino-L-glutamate (R02288, EC 3.5.2.7). Catalysed by imidazolonepropionase: hutI (QA539_07625).
(4) N-Formimino-L-glutamate <=> N-Formyl-L-glutamate. Reaction R02286.
(5) N-Formyl-L-glutamate <=> L-Glutamate. Reaction R00525.
  Alternative to steps 4-5: N-Formimino-L-glutamate <=> L-Glutamate. N-Formimino-L-glutamate + H2O <=> L-Glutamate + Formamide (R02285, EC 3.5.3.8). Catalysed by formiminoglutamase: hutG (QA539_07640).

Glycogen biosynthesis, glucose-1P => glycogen/starch (module M00854, complete in this genome)
(1) D-Glucose 1-phosphate <=> UDP-glucose. UTP + D-Glucose 1-phosphate <=> Diphosphate + UDP-glucose (R00289, EC 2.7.7.9). Catalysed by UTP--glucose-1-phosphate uridylyltransferase: galU (QA539_03545).
(2) UDP-glucose <=> Amylose. Reaction R00292.
(3) From the substrate of step 1: D-Glucose 1-phosphate <=> ADP-glucose. ATP + D-Glucose 1-phosphate <=> Diphosphate + ADP-glucose (R00948, EC 2.7.7.27). Catalysed by glucose-1-phosphate adenylyltransferase: QA539_04325, glgD (QA539_04330).
(4) ADP-glucose <=> Amylose. ADP-glucose + Amylose <=> ADP + Amylose (R02421, EC 2.4.1.21). Catalysed by starch synthase: QA539_04335.
(5) Amylose <=> Starch (R02110, EC 2.4.1.18). Catalysed by 1,4-alpha-glucan branching enzyme: glgB (QA539_04320).

Proline metabolism (module M00972, complete in this genome)
(1) L-Ornithine <=> L-Glutamate 5-semialdehyde. L-Ornithine + 2-Oxoglutarate <=> L-Glutamate 5-semialdehyde + L-Glutamate (R00667, EC 2.6.1.13). Catalysed by ornithine--oxo-acid transaminase: QA539_03240.
(2) L-Glutamate 5-semialdehyde <=> (S)-1-Pyrroline-5-carboxylate. L-Glutamate 5-semialdehyde <=> (S)-1-Pyrroline-5-carboxylate + H2O (R03314). Non-enzymatic.
(3) (S)-1-Pyrroline-5-carboxylate <=> L-Proline. L-Proline + NAD+ <=> (S)-1-Pyrroline-5-carboxylate + NADH + H+ (R01248, EC 1.5.1.2). Catalysed by pyrroline-5-carboxylate reductase: proC (QA539_05960). Alternatively: L-Proline + NADP+ <=> (S)-1-Pyrroline-5-carboxylate + NADPH + H+ (R01251, EC 1.5.1.2). Catalysed by pyrroline-5-carboxylate reductase: proC.
(4) L-Proline <=> (S)-1-Pyrroline-5-carboxylate. L-Proline + Quinone <=> (S)-1-Pyrroline-5-carboxylate + Hydroquinone (R01253, EC 1.5.5.2). Catalysed by proline dehydrogenase: QA539_07600.

Thiamine salvage pathway, HMP/HET => TMP (module M00899, complete in this genome)
(1) 5-(2-Hydroxyethyl)-4-methylthiazole <=> 4-Methyl-5-(2-phosphooxyethyl)thiazole. ATP + 5-(2-Hydroxyethyl)-4-methylthiazole <=> ADP + 4-Methyl-5-(2-phosphooxyethyl)thiazole (R04448, EC 2.7.1.50). Catalysed by hydroxyethylthiazole kinase: thiM (QA539_09395).
(2) New starting compound: 4-Amino-5-hydroxymethyl-2-methylpyrimidine <=> 4-Amino-2-methyl-5-(phosphooxymethyl)pyrimidine. ATP + 4-Amino-5-hydroxymethyl-2-methylpyrimidine <=> ADP + 4-Amino-2-methyl-5-(phosphooxymethyl)pyrimidine (R03471, EC 2.7.1.49). Catalysed by hydroxymethylpyrimidine/phosphomethylpyrimidine kinase: thiD (QA539_09400).
(3) 4-Amino-2-methyl-5-(phosphooxymethyl)pyrimidine <=> 4-Amino-5-hydroxymethyl-2-methylpyrimidine diphosphate. ATP + 4-Amino-2-methyl-5-(phosphooxymethyl)pyrimidine <=> ADP + 4-Amino-5-hydroxymethyl-2-methylpyrimidine diphosphate (R04509, EC 2.7.4.7). Catalysed by hydroxymethylpyrimidine/phosphomethylpyrimidine kinase: thiD.
(4) 4-Amino-5-hydroxymethyl-2-methylpyrimidine diphosphate + 4-Methyl-5-(2-phosphooxyethyl)thiazole <=> Thiamin monophosphate. 4-Amino-5-hydroxymethyl-2-methylpyrimidine diphosphate + 4-Methyl-5-(2-phosphooxyethyl)thiazole <=> Diphosphate + Thiamin monophosphate (R03223, EC 2.5.1.3). Catalysed by thiamine-phosphate pyrophosphorylase: thiE (QA539_09390).

Pyruvate oxidation, pyruvate => acetyl-CoA (module M00307, complete in this genome)
(1) Pyruvate + Thiamin diphosphate => 2-(alpha-Hydroxyethyl)thiamine diphosphate. Pyruvate + Thiamin diphosphate <=> 2-(alpha-Hydroxyethyl)thiamine diphosphate + CO2 (R00014, EC 1.2.4.1, 2.2.1.6). Catalysed by pyruvate dehydrogenase E1 component subunit alpha: pdhA (QA539_03920); pyruvate dehydrogenase E1 component subunit beta: QA539_03925; acetolactate synthase I/II/III large subunit: alsS, ilvB; acetolactate synthase II small subunit: QA539_04745.
(2) 2-(alpha-Hydroxyethyl)thiamine diphosphate + Enzyme N6-(lipoyl)lysine <=> [Dihydrolipoyllysine-residue acetyltransferase] S-acetyldihydrolipoyllysine + Thiamin diphosphate (R03270, EC 1.2.4.1). Catalysed by pyruvate dehydrogenase E1 component subunit alpha: pdhA; pyruvate dehydrogenase E1 component subunit beta: QA539_03925.
(3) [Dihydrolipoyllysine-residue acetyltransferase] S-acetyldihydrolipoyllysine => Acetyl-CoA + Enzyme N6-(dihydrolipoyl)lysine. Acetyl-CoA + Enzyme N6-(dihydrolipoyl)lysine <=> CoA + [Dihydrolipoyllysine-residue acetyltransferase] S-acetyldihydrolipoyllysine (R02569, EC 2.3.1.12). Catalysed by pyruvate dehydrogenase E2 component (dihydrolipoyllysine-residue acetyltransferase): QA539_01605, QA539_03930.
  Alternative to steps 1-3: Pyruvate <=> Acetyl-CoA. Pyruvate + CoA + NAD+ <=> Acetyl-CoA + CO2 + NADH + H+ (R00209, EC 1.2.1.104). Catalysed by pyruvate dehydrogenase E1 component subunit alpha: pdhA; pyruvate dehydrogenase E1 component subunit beta: QA539_03925; dihydrolipoyl dehydrogenase: lpdA; pyruvate dehydrogenase E2 component (dihydrolipoyllysine-residue acetyltransferase): QA539_01605, QA539_03930. Alternatively: 2 Reduced ferredoxin + Acetyl-CoA + CO2 + 2 H+ <=> 2 Oxidized ferredoxin + Pyruvate + CoA (R01196, EC 1.2.7.11). Catalysed by 2-oxoglutarate/2-oxoacid ferredoxin oxidoreductase subunit alpha: QA539_04860; 2-oxoglutarate/2-oxoacid ferredoxin oxidoreductase subunit beta: QA539_04865.
(4) Enzyme N6-(dihydrolipoyl)lysine <=> Enzyme N6-(lipoyl)lysine. Reaction R07618 (lpdA), as in step 3 of module M00011.

Lipoic acid biosynthesis, animals and bacteria, octanoyl-ACP => dihydrolipoyl-H => dihydrolipoyl-E2 (module M00883, complete in this genome)
(1) Octanoyl-[acp] <=> [Glycine cleavage system H]-N6-octanoyl-L-lysine. Octanoyl-[acp] + Glycine cleavage system H <=> [Glycine cleavage system H]-N6-octanoyl-L-lysine + Acyl-carrier protein (R12428, EC 2.3.1.181). Catalysed by lipoyl(octanoyl) transferase: QA539_06115.
(2) [Glycine cleavage system H]-N6-octanoyl-L-lysine <=> Dihydrolipoylprotein. [Glycine cleavage system H]-N6-octanoyl-L-lysine + [Fe-S] cluster scaffold protein carrying a [4Fe-4S]2+ cluster + 2 S-Adenosyl-L-methionine + 2 Reduced [2Fe-2S] ferredoxin + 8 H+ <=> Dihydrolipoylprotein + [Fe-S] cluster scaffold protein + 2 Hydrogen sulfide + 4 Fe2+ + 2 L-Methionine + 2 5'-Deoxyadenosine + 2 Oxidized [2Fe-2S] ferredoxin (R12424, EC 2.8.1.8). Catalysed by lipoyl synthase: lipA (QA539_03065).
(3) Dihydrolipoylprotein <=> Enzyme N6-(dihydrolipoyl)lysine. Dihydrolipoylprotein + Lipoyl-carrier protein E2 <=> Glycine cleavage system H + Enzyme N6-(dihydrolipoyl)lysine (R12432, EC 2.3.1.204). Catalysed by lipoyl-[GcvH]:protein N-lipoyltransferase: QA539_09860.

Cysteine biosynthesis, serine => cysteine (module M00021, complete in this genome)
(1) L-Serine <=> O-Acetyl-L-serine. L-Serine + Acetyl-CoA <=> O-Acetyl-L-serine + CoA (R00586, EC 2.3.1.30). Catalysed by serine O-acetyltransferase: cysE (QA539_10100).
(2) O-Acetyl-L-serine + Hydrogen sulfide <=> L-Cysteine. O-Acetyl-L-serine + Hydrogen sulfide <=> L-Cysteine + Acetate (R00897, EC 2.5.1.47). Catalysed by cysteine synthase: cysK (QA539_10265).

Phosphate acetyltransferase-acetate kinase pathway, acetyl-CoA => acetate (module M00579, complete in this genome)
(1) Acetyl-CoA <=> Acetyl phosphate. Acetyl-CoA + Orthophosphate <=> CoA + Acetyl phosphate (R00230, EC 2.3.1.8). Catalysed by phosphate acetyltransferase: pta (QA539_09865).
(2) Acetyl phosphate <=> Acetate. ATP + Acetate <=> ADP + Acetyl phosphate (R00315, EC 2.7.2.1). Catalysed by acetate kinase: QA539_07210.

UDP-ManNAcA biosynthesis, UDP-GlcNAc => UDP-ManNAcA (module M01014, complete in this genome)
(1) UDP-N-acetyl-alpha-D-glucosamine <=> UDP-N-acetyl-D-mannosamine (R00420, EC 5.1.3.14). Catalysed by UDP-N-acetylglucosamine 2-epimerase (non-hydrolysing): wecB (QA539_09495).
(2) UDP-N-acetyl-D-mannosamine <=> UDP-N-acetyl-D-mannosaminouronate. UDP-N-acetyl-D-mannosamine + 2 NAD+ + H2O <=> UDP-N-acetyl-D-mannosaminouronate + 2 NADH + 2 H+ (R03317, EC 1.1.1.336). Catalysed by UDP-N-acetyl-D-mannosaminuronic acid dehydrogenase: QA539_03685.

Reductive citrate cycle (Arnon-Buchanan cycle) (module M00173, partly present)
(1) Acetyl-CoA <=> Pyruvate. Reaction R01196 (QA539_04860, QA539_04865), as in the alternative to steps 1-3 of module M00307.
(2) Pyruvate <=> Phosphoenolpyruvate. ATP + Pyruvate + Orthophosphate <=> AMP + Phosphoenolpyruvate + Diphosphate (R00206, EC 2.7.9.1). Catalysed by pyruvate, orthophosphate dikinase: ppdK (QA539_01535).
(3) Phosphoenolpyruvate <=> Oxaloacetate. Reaction R00345.
  Alternative to steps 2-3: Pyruvate <=> Oxaloacetate. ATP + Pyruvate + HCO3- <=> ADP + Orthophosphate + Oxaloacetate (R00344, EC 6.4.1.1). Catalysed by pyruvate carboxylase: QA539_04030.
(4) Oxaloacetate <=> (S)-Malate. Reaction R00342 (mdh), as in step 7 of module M00011.
(5) (S)-Malate <=> Fumarate. Reaction R01082 (fumC), as in step 6 of module M00011.
(6) Fumarate <=> Succinate. Reaction R02164 (sdhA, sdhB), as in step 5 of module M00011.
(7) Succinate <=> Succinyl-CoA. Reaction R00405 (sucD, sucC), as in step 4 of module M00011.
(8) Succinyl-CoA <=> 2-Oxoglutarate. Reaction R01197 (QA539_04860, QA539_04865), as in the alternative to steps 1-2 of module M00011.
(9) 2-Oxoglutarate <=> Isocitrate. Reaction R00267 (icd), as in step 3 of module M00010.
(10) Isocitrate <=> cis-Aconitate. Reaction R01900 (acnA), as in step 2 of module M00010.
(11) cis-Aconitate <=> Citrate. Reaction R01325 (acnA), as in step 2 of module M00010.
(12) Citrate <=> (3S)-Citryl-CoA. Reaction R01322.
(13) (3S)-Citryl-CoA <=> Oxaloacetate + Acetyl-CoA. Reaction R00354.

Heme biosynthesis, plants and bacteria, glutamate => heme (module M00121, partly present)
(1) L-Glutamate <=> L-Glutamyl-tRNA(Glu). tRNA(Glu) + L-Glutamate + ATP <=> L-Glutamyl-tRNA(Glu) + Diphosphate + AMP (R05578, EC 6.1.1.24). Catalysed by nondiscriminating glutamyl-tRNA synthetase: gltX (QA539_10105).
(2) L-Glutamyl-tRNA(Glu) <=> (S)-4-Amino-5-oxopentanoate. Reaction R04109 (hemA), as in step 1 of module M00926.
(3) (S)-4-Amino-5-oxopentanoate <=> 5-Aminolevulinate. Reaction R02272 (hemL, QA539_08455), as in step 2 of module M00926.
(4) 5-Aminolevulinate <=> Porphobilinogen. Reaction R00036 (hemB), as in step 3 of module M00926.
(5) Porphobilinogen <=> Hydroxymethylbilane. Reaction R00084 (hemC), as in step 4 of module M00926.
(6) Hydroxymethylbilane <=> Uroporphyrinogen III. Reaction R03165 (QA539_06820), as in step 5 of module M00926.
(7) Uroporphyrinogen III <=> Coproporphyrinogen III. Reaction R03197 (hemE), as in step 6 of module M00926.
(8) Coproporphyrinogen III <=> Protoporphyrinogen IX. Coproporphyrinogen III + 2 S-Adenosyl-L-methionine <=> Protoporphyrinogen IX + 2 CO2 + 2 L-Methionine + 2 5'-Deoxyadenosine (R06895, EC 1.3.98.3). Catalysed by oxygen-independent coproporphyrinogen III oxidase: QA539_08170.
(9) Protoporphyrinogen IX <=> Protoporphyrin. Protoporphyrinogen IX + 3 Oxygen <=> Protoporphyrin + 3 Hydrogen peroxide (R03222, EC 1.3.3.4). Catalysed by protoporphyrinogen/coproporphyrinogen III oxidase: hemY.
(10) Protoporphyrin <=> Heme. Protoporphyrin + Fe2+ <=> Heme + 2 H+ (R00310, EC 4.98.1.1). Catalysed by protoporphyrin/coproporphyrin ferrochelatase: hemH.

Methionine biosynthesis, aspartate => homoserine => methionine (module M00017, partly present)
(1) L-Aspartate <=> 4-Phospho-L-aspartate. Reaction R00480 (QA539_05005, QA539_05400), as in step 1 of module M00018.
(2) 4-Phospho-L-aspartate <=> L-Aspartate 4-semialdehyde. Reaction R02291 (QA539_05405), as in step 2 of module M00018.
(3) L-Aspartate 4-semialdehyde <=> L-Homoserine. Reaction R01773 (QA539_05010), as in step 3 of module M00018. Alternatively: Reaction R01775 (QA539_05010), as in step 3 of module M00018.
(4) L-Homoserine <=> O-Succinyl-L-homoserine. Succinyl-CoA + L-Homoserine <=> CoA + O-Succinyl-L-homoserine (R01777, EC 2.3.1.46). Catalysed by homoserine O-succinyltransferase/O-acetyltransferase: QA539_00395.
(5) O-Succinyl-L-homoserine <=> L-Cystathionine. Reaction R03260.
(6) From the product of step 3: L-Homoserine <=> O-Phospho-L-homoserine. Reaction R01771 (thrB), as in step 4 of module M00018.
(7) O-Phospho-L-homoserine <=> L-Cystathionine. Reaction R13363.
